Folate Metabolism in an organism or community that the file does not name
Subsystem of SRR9220552.asm1 (Gibbons-Lab/2021_microbiome_course_data), a genome-scale metabolic model of an organism or community that the file does not name. It holds 12 reactions and 11 genes.
The model file names no subsystems; reactions are grouped by the subsystem or pathway that their identifiers have in BiGG, VMH, KEGG or MetaCyc, so a group may be only a fragment of its pathway.

- Folate + NADPH + H+ -> 7,8-Dihydrofolate + NADP+ in the cytosol. Folate reductase (EC 1.5.1.3), encoded by k141_33_346.
- ATP + Formate + 5,6,7,8-Tetrahydrofolate -> 10-Formyltetrahydrofolate + ADP + Phosphate in the cytosol. Formate-tetrahydrofolate ligase (EC 6.3.4.3), encoded by k141_33_111 or k141_33_659.
- H2O + 5,10-Methenyltetrahydrofolate <-> 10-Formyltetrahydrofolate + H+ in the cytosol. Methenyltetrahydrofolate cyclohydrolase (EC 1.5.1.15, 3.5.4.9), encoded by k141_33_111 or k141_33_659.
- Glycine + NAD+ + 5,6,7,8-Tetrahydrofolate -> CO2 + 5,10-Methylenetetrahydrofolate + NADH + Ammonium in the cytosol. Glycine Cleavage System (EC 1.4.4.2, 1.8.1.4, 2.1.2.10), encoded by k141_14_148 or (k141_14_148 and k141_33_1011).
- 5,10-Methylenetetrahydrofolate + NADP+ <-> 5,10-Methenyltetrahydrofolate + NADPH in the cytosol. Methylenetetrahydrofolate dehydrogenase (NADP) (EC 1.5.1.5), encoded by k141_33_111 or k141_33_659.
- H2O + 5,10-Methenyltetrahydrofolate -> 10-Formyltetrahydrofolate + H+ in the cytosol. Methenyltetrahydrofolate cyclohydrolase (EC 1.5.1.15, 3.5.4.9), encoded by k141_33_659.
- H2O + 5,10-Methenyltetrahydrofolate -> 5-Formyltetrahydrofolate + H+ in the cytosol. Tetrahydrofolate aminomethyltransferase (EC 2.1.2.10), encoded by k141_33_960.
- 5-Formyltetrahydrofolate + ATP -> ADP + 5,10-Methenyltetrahydrofolate + Phosphate in the cytosol. 5 formethyltetrahydrofolate cyclo ligase (EC 6.3.3.2), encoded by k141_33_225.
- 5,10-Methylenetetrahydrofolate + NAD+ -> 5,10-Methenyltetrahydrofolate + NADH in the cytosol. Methylenetetrahydrofolate dehydrogenase  NAD (EC 1.5.1.15), encoded by k141_33_659.
- 2 H+ + 5,10-Methylenetetrahydrofolate + NADPH -> 5-Methyltetrahydrofolate + NADP+ in the cytosol. 5 10 methylenetetrahydrofolatereductase  NADPH (EC 1.5.1.20), encoded by k141_33_761.
- 2 Amino 4 hydroxy 6 hydroxymethyl 7 8 dihydropteridine + ATP -> 2 Amino 4 hydroxy 6 hydroxymethyl 7 8 dihydropteridine diphosphate + AMP + H+ in the cytosol. 2-amino-4-hydroxy-6-hydroxymethyldihydropteridine diphosphokinase, encoded by k141_33_367 or k141_33_368 or k141_33_369.
- 2 Amino 4 hydroxy 6 hydroxymethyl 7 8 dihydropteridine diphosphate + 4-Aminobenzoate -> Dihydropteroate + Diphosphate in the cytosol. Dihydropteroate synthase (EC 2.5.1.15), encoded by k141_33_368.